# beta-Alanine metabolism - Rhizobium sp. Y9
KEGG pathway rhiy00410
Organism: Rhizobium sp. Y9 (Prokaryotes > Bacteria > Alphaproteobacteria > Rhizobium)
Genes are placed on KEGG's reference pathway by orthology. The organism may not use every step.
Only part of this genome's gene assignments is listed here.
Class: Metabolism > Metabolism of other amino acids

## Reactions
- Propanoyl-CoA <=> Propenoyl-CoA. Electron-transferring flavoprotein + Propanoyl-CoA <=> Reduced electron-transferring flavoprotein + Propenoyl-CoA (R04432, EC 1.3.8.1). Catalysed by butyryl-CoA dehydrogenase: BLX90_15665.
- Propenoyl-CoA <=> 3-Hydroxypropionyl-CoA. 3-Hydroxypropionyl-CoA <=> Propenoyl-CoA + H2O (R03045, EC 4.2.1.17). Catalysed by enoyl-CoA hydratase: BLX90_13150; 3-hydroxyacyl-CoA dehydrogenase / enoyl-CoA hydratase / 3-hydroxybutyryl-CoA epimerase: BLX90_00760.
- 3-Oxopropanoate => Acetyl-CoA. 3-Oxopropanoate + CoA + NAD+ <=> Acetyl-CoA + CO2 + NADH + H+ (R00705, EC 1.2.1.18, 1.2.1.27). Catalysed by malonate-semialdehyde dehydrogenase (acetylating) / methylmalonate-semialdehyde dehydrogenase: BLX90_12595.
- 3-Oxopropanoate => Acetyl-CoA. 3-Oxopropanoate + CoA + NADP+ <=> Acetyl-CoA + CO2 + NADPH + H+ (R00706, EC 1.2.1.18). Catalysed by malonate-semialdehyde dehydrogenase (acetylating) / methylmalonate-semialdehyde dehydrogenase: BLX90_12595.
- 3-Oxopropanoate <=> beta-Alanine. L-Alanine + 3-Oxopropanoate <=> Pyruvate + beta-Alanine (R00907, EC 2.6.1.18). Catalysed by beta-alanine--pyruvate transaminase: BLX90_20590.
- beta-Alanine => Pantothenate. ATP + (R)-Pantoate + beta-Alanine <=> AMP + Diphosphate + Pantothenate (R02473, EC 6.3.2.1). Catalysed by pantoate--beta-alanine ligase: BLX90_15700.
- 5,6-Dihydrouracil <=> 3-Ureidopropionate. 5,6-Dihydrouracil + H2O <=> 3-Ureidopropionate (R02269, EC 3.5.2.2). Catalysed by dihydropyrimidinase: BLX90_09395.
- 3-Ureidopropionate <=> beta-Alanine. 3-Ureidopropionate + H2O <=> beta-Alanine + CO2 + Ammonia (R00905, EC 3.5.1.6). Catalysed by beta-ureidopropionase / N-carbamoyl-L-amino-acid hydrolase: BLX90_09390.
- 3-Aminopropanal => beta-Alanine. 3-Aminopropanal + NAD+ + H2O <=> beta-Alanine + NADH + H+ (R00904, EC 1.2.1.3). Catalysed by aldehyde dehydrogenase (NAD+): BLX90_20100, BLX90_22385.
- 4-Aminobutyraldehyde => 4-Aminobutanoate. 4-Aminobutyraldehyde + NAD+ + H2O <=> 4-Aminobutanoate + NADH + H+ (R02549, EC 1.2.1.3). Catalysed by aldehyde dehydrogenase (NAD+): BLX90_20100, BLX90_22385.
